AGORA2 Escherichia coli KTE75: Nucleotide interconversion
Organism: Escherichia coli KTE75
88 reactions and 78 genes.

1. 2,3-Cyclic UMP 3-nucleotidohydrolase, EC 3.1.4.16
   2,3-cyclic UMP(1-) + Water → 3-UMP(2-) + proton  (cytosol)
   Genes: A1UM_RS10320
   MetaNetX MNXR34

2. 2,3-Cyclic CMP 3-nucleotidohydrolase, EC 3.1.4.16
   2,3-Cyclic CMP + Water → 3-cmp + proton  (cytosol)
   Genes: A1UM_RS10320
   MetaNetX MNXR35

3. 2,3-Cyclic AMP 3-nucleotidohydrolase, EC 3.1.4.16
   2,3-Cyclic AMP + Water → 3-AMP(2-) + proton  (cytosol)
   Genes: A1UM_RS10320
   MetaNetX MNXR36

4. 2,3-Cyclic GMP 3-nucleotidohydrolase, EC 3.1.4.16
   2,3-Cyclic GMP + Water → 3-GMP + proton  (cytosol)
   Genes: A1UM_RS10320
   MetaNetX MNXR37

5. Adenylate Kinase, EC 2.7.4.3
   AMP + ATP ⇌ 2 ADP  (cytosol)
   Genes: 1182682.3.714_17.peg
   Rhea 12976; KEGG R00127; MetaNetX MNXR95450

6. Adentylate Kinase (GTP), EC 2.7.4.10, 2.7.4.4
   AMP + GTP ⇌ ADP + GDP  (cytosol)
   Genes: 1182682.3.714_17.peg
   MetaNetX MNXR95452

7. Adenylate Cyclase, EC 4.6.1.1
   ATP → 3,5-cyclic AMP(1-) + Diphosphate  (cytosol)
   Genes: (A1UM_RS12670 or A1UM_RS16655 or WP_001562371.1) or (WP_001562371.1 or A1UM_RS12670 or A1UM_RS16655)
   Rhea 15392; KEGG R00089; MetaNetX MNXR95444

8. 3, 5-Cyclic-Nucleotide Phosphodiesterase, EC 3.1.4.17, 3.1.4.53
   3,5-cyclic AMP(1-) + Water → AMP + proton  (cytosol)
   Genes: A1UM_RS16750
   Rhea 25280; KEGG R00191; MetaNetX MNXR95886

9. ADPribose Diphosphatase, EC 3.6.1.13
   ADPribose + Water → AMP + 2 proton + alpha-D-Ribose 5-phosphate  (cytosol)
   Genes: A1UM_RS16740 or WP_000917117.1
   MetaNetX MNXR95480

10. AMP nucleosidase, EC 3.2.2.4
   AMP + Water → Adenine + alpha-D-Ribose 5-phosphate  (cytosol)
   Genes: WP_001060231.1 or A1UM_RS01190
   MetaNetX MNXR68363

11. adenine deaminase, EC 3.5.4.2
   Adenine + Water + proton → Hypoxanthine + Ammonium  (cytosol)
   Genes: WP_001562334.1 or A1UM_RS13340
   Rhea 23691; KEGG R01244; MetaNetX MNXR95443

12. hypoxanthine dehydrogenase, EC 1.17.1.4
   Water + Hypoxanthine + Nicotinamide adenine dinucleotide → proton + Nicotinamide adenine dinucleotide - reduced + Xanthine  (cytosol)
   Genes: A1UM_RS17890 or A1UM_RS17885 or A1UM_RS17880
   Rhea 24673; KEGG R01768; MetaNetX MNXR100747

13. Purine-Nucleoside Phosphorylase (Xanthosine), EC 2.4.2.-, 2.4.2.1
   hydrogenphosphate + xanthosine ⇌ alpha-D-Ribose 1-phosphate + Xanthine  (cytosol)
   Genes: A1UM_RS25640 or A1UM_RS20280 or (WP_001561806.1 or WP_000224879.1)
   Rhea 27641; KEGG R02297; MetaNetX MNXR103349

14. Purine-Nucleoside Phosphorylase (Adenosine), EC 2.4.2.1
   Adenosine + hydrogenphosphate ⇌ Adenine + alpha-D-Ribose 1-phosphate  (cytosol)
   Genes: A1UM_RS25640 or A1UM_RS20280 or (WP_000224879.1 or WP_001561806.1)
   Rhea 27645; KEGG R01561; MetaNetX MNXR103343

15. Ap4A hydrolase, EC 3.6.1.41
   P(1),P(4)-bis(5-adenosyl) tetraphosphate(4-) + Water → 2 ADP + 2 proton  (cytosol)
   Genes: A1UM_RS25335
   MetaNetX MNXR734

16. 3, 5-Bisphosphate Nucleotidase, EC 3.1.3.7, 3.1.3.97
   Water + adenosine 3,5-bismonophosphate(4-) → AMP + hydrogenphosphate  (cytosol)
   Genes: A1UM_RS10315
   Rhea 10043; KEGG R00188; MetaNetX MNXR96321

17. 3,5-Cyclic-nucleotide 5-nucleotidohydrolase
   3,5-Cyclic nucleotide + Water ⇌ Nucleoside 5-phosphate  (cytosol)
   Genes: A1UM_RS16750

18. ATPcytidine 5-Phosphotransferase, EC 2.7.1.213, 2.7.1.48
   ATP + Cytidine → ADP + CMP + proton  (cytosol)
   Genes: A1UM_RS00720 or WP_001295424.1 or (A1UM_RS18325 or WP_000808354.1)
   Rhea 24677; KEGG R00513; MetaNetX MNXR97041

19. cytidine kinase (GTP), EC 2.7.1.213, 2.7.1.48
   Cytidine + GTP → CMP + GDP + proton  (cytosol)
   Genes: A1UM_RS00720 or WP_001295424.1 or (WP_000808354.1 or A1UM_RS18325)
   Rhea 28165; KEGG R00517; MetaNetX MNXR97042

20. Cytidylate Kinase (CMP), EC 2.7.4.14, 2.7.4.25
   ATP + CMP ⇌ ADP + CDP  (cytosol)
   Genes: WP_000125016.1 or A1UM_RS06790
   Rhea 11603; KEGG R00512; MetaNetX MNXR97047

21. adenylate kinase (CTP)
   AMP + CTP ⇌ ADP + CDP  (cytosol)
   Genes: 1182682.3.714_17.peg

22. Nucleoside-Diphosphate Kinase (ATP:CDP), EC 2.7.4.6
   ATP + CDP ⇌ ADP + CTP  (cytosol)
   Genes: A1UM_RS19800 or WP_000963841.1
   Rhea 25240; KEGG R00570; MetaNetX MNXR101936

23. dCTP deaminase, EC 3.5.4.13
   CTP + Water + proton → Ammonium + UTP  (cytosol)
   Genes: WP_001234777.1 or A1UM_RS00725
   MetaNetX MNXR82167

24. CTP Synthase (NH3), EC 6.3.4.2
   ATP + Ammonium + UTP → ADP + CTP + 2 proton + hydrogenphosphate  (cytosol)
   Genes: A1UM_RS18430 or (WP_000207680.1 or A1UM_RS16110)
   Rhea 16600; KEGG R00571; MetaNetX MNXR96944

25. ribonucleoside-triphosphate reductase (CTP), EC 1.17.4.2
   CTP + Reduced thioredoxin → dCTP + Water + Oxidized thioredoxin  (cytosol)
   Genes: A1UM_RS26445
   KEGG R02022; MetaNetX MNXR104076

26. adenylate kinase (dCTP)
   AMP + dCTP ⇌ ADP + dCDP  (cytosol)
   Genes: 1182682.3.714_17.peg

27. Cytidylate Kinase (dCMP), EC 2.7.4.13, 2.7.4.14, 2.7.4.25
   ATP + dCMP ⇌ ADP + dCDP  (cytosol)
   Genes: A1UM_RS06790 or WP_000125016.1
   Rhea 25097; KEGG R01665; MetaNetX MNXR97053

28. Nucleoside-Diphosphate Kinase (ATP:dCDP), EC 2.7.4.6
   ATP + dCDP ⇌ ADP + dCTP  (cytosol)
   Genes: A1UM_RS19800 or WP_000963841.1
   Rhea 27681; KEGG R02326; MetaNetX MNXR101939

29. dCTP deaminase, EC 3.5.4.13
   dCTP + Water + proton → dUTP + Ammonium  (cytosol)
   Genes: WP_001234777.1 or A1UM_RS00725
   Rhea 22683; KEGG R02325; MetaNetX MNXR97201

30. adenylate kinase (dUTP)
   AMP + dUTP ⇌ ADP + dUDP  (cytosol)
   Genes: 1182682.3.714_17.peg

31. Nucleoside-Diphosphate Kinase (ATP:dUDP), EC 2.7.4.6
   ATP + dUDP ⇌ ADP + dUTP  (cytosol)
   Genes: A1UM_RS19800 or WP_000963841.1
   Rhea 28585; KEGG R02331; MetaNetX MNXR101938

32. ATP:dUMP Phosphotransferase, EC 3.2.1.18
   ATP + dUMP ⇌ ADP + dUDP  (cytosol)
   Genes: (A1UM_RS11165 or WP_001295237.1 or A1UM_RS13720) or WP_001563109.1
   MetaNetX MNXR70065

33. UTPcytidine 5-phosphotransferase, EC 2.7.1.48
   Cytidine + UTP → CMP + proton + UDP  (cytosol)
   Genes: A1UM_RS00720 or WP_001295424.1 or (A1UM_RS18325 or WP_000808354.1)
   MetaNetX MNXR73672

34. Nucleoside-Diphosphate Kinase (ATP:UDP), EC 2.7.4.6
   ATP + UDP ⇌ ADP + UTP  (cytosol)
   Genes: 1182682.3.3209_16.peg
   Rhea 25101; KEGG R00156; MetaNetX MNXR101935

35. ribonucleoside-triphosphate reductase (UTP), EC 1.17.4.2
   Reduced thioredoxin + UTP → dUTP + Water + Oxidized thioredoxin  (cytosol)
   Genes: A1UM_RS26445
   KEGG R02023; MetaNetX MNXR104079

36. Uridine triphosphate:AMP phosphotransferase, EC 2.7.4.10
   AMP + UTP ⇌ ADP + UDP  (cytosol)
   Genes: 1182682.3.714_17.peg
   MetaNetX MNXR73615

37. Ribonucleoside-Diphosphate Reductase (CDP), EC 1.17.4.1
   CDP + Reduced thioredoxin → dCDP + Water + Oxidized thioredoxin  (cytosol)
   Genes: A1UM_RS21390 or (A1UM_RS18975 and A1UM_RS18965 and A1UM_RS18970) or A1UM_RS21395
   KEGG R02024; MetaNetX MNXR104064

38. Deoxyuridine Kinase (ATP:Deoxyuridine), EC 2.7.1.145, 2.7.1.21
   ATP + Deoxyuridine → ADP + dUMP + proton  (cytosol)
   Genes: (WP_000068076.1 or A1UM_RS05020) or WP_001173653.1
   Rhea 28209; KEGG R02099; MetaNetX MNXR97817

39. Thymidylate Synthase, EC 2.1.1.45
   dUMP + 5,10-Methylenetetrahydrofolate → 7,8-Dihydrofolate + dTMP  (cytosol)
   Genes: 1182682.3.3591_20.peg
   KEGG R02101; MetaNetX MNXR104889

40. DTMP Kinase, EC 2.7.4.12, 2.7.4.13, 2.7.4.9
   ATP + dTMP → ADP + dTDP  (cytosol)
   Genes: A1UM_RS05610 or WP_001563109.1
   Rhea 13520; KEGG R02094; MetaNetX MNXR97804

41. adenylate kinase (dTTP)
   AMP + dTTP ⇌ ADP + dTDP  (cytosol)
   Genes: 1182682.3.714_17.peg

42. Nucleoside-Diphosphate Kinase (ATP:dTDP), EC 2.7.4.6
   ATP + dTDP ⇌ ADP + dTTP  (cytosol)
   Genes: A1UM_RS19800 or WP_000963841.1
   Rhea 27685; KEGG R02093; MetaNetX MNXR101937

43. Deoxyuridine Phosphorylase, EC 2.4.2.1, 2.4.2.2, 2.4.2.3, 2.4.2.4
   Deoxyuridine + hydrogenphosphate ⇌ 2-Deoxy-D-ribose 1-phosphate + uracil  (cytosol)
   Genes: A1UM_RS25640 or (WP_001561806.1 or WP_000224879.1)
   Rhea 22827; KEGG R02484; MetaNetX MNXR97818

44. guanosine-5-triphosphate,3-diphosphate diphosphatase, EC 3.6.1.40
   Guanosine 3-diphosphate 5-triphosphate + Water → proton + hydrogenphosphate + Guanosine 3,5-bis(diphosphate)  (cytosol)
   Genes: WP_001318147.1 or A1UM_RS12810
   MetaNetX MNXR69191

45. guanosine-3,5-bis(diphosphate) 3-diphosphatase, EC 3.1.7.2
   Water + Guanosine 3,5-bis(diphosphate) → GDP + Diphosphate  (cytosol)
   Genes: A1UM_RS18420 or A1UM_RS13710
   MetaNetX MNXR69771

46. Inosine hydrolase, EC 3.2.2.8
   Water + Inosine → Hypoxanthine + D-ribose  (cytosol)
   Genes: (A1UM_RS21890 or A1UM_RS25425) or WP_001562297.1
   MetaNetX MNXR69281

47. Nucleoside-Diphosphate Kinase (ATP:GDP), EC 2.7.4.6
   ATP + GDP ⇌ ADP + GTP  (cytosol)
   Genes: A1UM_RS19800 or WP_000963841.1
   Rhea 27689; KEGG R00330; MetaNetX MNXR96119

48. Nucleoside-Diphosphate Kinase (ATP:DIDP), EC 2.7.4.6
   ATP + dIDP ⇌ ADP + dITP(4-)  (cytosol)
   Genes: WP_000963841.1
   Rhea 30942; KEGG R03530; MetaNetX MNXR101934

49. ATP:nucleoside-phosphate phosphotransferase
   ATP + Nucleoside phosphate ⇌ ADP + Nucleoside diphosphate  (cytosol)
   Genes: A1UM_RS11165 or WP_001295237.1 or A1UM_RS13720

50. 5-Nucleotidase (AMP), EC 3.1.3.5
   AMP + Water → Adenosine + hydrogenphosphate  (cytosol)
   Genes: A1UM_RS11970 or A1UM_RS23345 or A1UM_RS11965 or A1UM_RS11955
   Rhea 29378; KEGG R00183; MetaNetX MNXR102037

51. Adenosine Kinase, EC 2.7.1.20, 2.7.1.74
   Adenosine + ATP → ADP + AMP + proton  (cytosol)
   Genes: A1UM_RS25085 or WP_001269517.1
   Rhea 20827; KEGG R00185; MetaNetX MNXR95456

52. 3, 5-Cyclic-Nucleotide Phosphodiesterase, EC 3.1.4.17, 3.1.4.35
   3,5-cyclic GMP(1-) + Water → GMP + proton  (cytosol)
   Genes: A1UM_RS16750
   Rhea 16960; KEGG R01234; MetaNetX MNXR100078

53. Guanylate Kinase (GMP:ATP), EC 2.7.4.8
   ATP + GMP ⇌ ADP + GDP  (cytosol)
   Genes: (A1UM_RS11165 or A1UM_RS13720 or WP_001295237.1) or (A1UM_RS13720 or WP_001295237.1 or A1UM_RS11165)
   Rhea 20783; KEGG R00332; MetaNetX MNXR100144

54. guanylate kinase (GMPdATP), EC 2.7.4.8
   dATP + GMP ⇌ dADP + GDP  (cytosol)
   Genes: A1UM_RS11165 or WP_001295237.1 or A1UM_RS13720
   MetaNetX MNXR69139

55. adenylate kinase (dATP)
   AMP + dATP ⇌ ADP + dADP  (cytosol)
   Genes: 1182682.3.714_17.peg

56. Nucleoside-Diphosphate Kinase (ATP:dADP), EC 2.7.4.6
   ATP + dADP ⇌ ADP + dATP  (cytosol)
   Genes: A1UM_RS19800 or WP_000963841.1
   Rhea 27677; KEGG R01137; MetaNetX MNXR101940

57. ATP:AMP Phosphotransferase Ec:2.7.4.11
   ATP + dAMP(2-) ⇌ ADP + dADP  (cytosol)
   Genes: A1UM_RS23375 or WP_001313630.1
   MetaNetX MNXR68634

58. GMP Reductase, EC 1.7.1.7
   GMP + 2 proton + Nicotinamide adenine dinucleotide phosphate - reduced → IMP + Nicotinamide adenine dinucleotide phosphate + Ammonium  (cytosol)
   Genes: 1182682.3.348.peg
   Rhea 17188; KEGG R01134; MetaNetX MNXR100382

59. Adenylosuccinate Synthase, EC 6.3.4.4
   L-aspartate + GTP + IMP → N6-(1,2-Dicarboxyethyl)-AMP + GDP + 2 proton + hydrogenphosphate  (cytosol)
   Genes: 1182682.3.5212.peg
   Rhea 15756; KEGG R01135; MetaNetX MNXR95495

60. IMP Dehydrogenase, EC 1.1.1.205
   Water + IMP + Nicotinamide adenine dinucleotide → proton + Nicotinamide adenine dinucleotide - reduced + Xanthosine 5-phosphate  (cytosol)
   Genes: 1182682.3.3195_19.peg
   Rhea 11711; KEGG R01130; MetaNetX MNXR100830

61. GMP Synthase, EC 6.3.5.2
   ATP + L-glutamine + Water + Xanthosine 5-phosphate → AMP + L-glutamate + GMP + 2 proton + Diphosphate  (cytosol)
   Genes: 1182682.3.3196_17.peg
   Rhea 11683; KEGG R01231; MetaNetX MNXR100384

62. 5-Nucleotidase (GMP), EC 3.1.3.5
   GMP + Water → Guanosine + hydrogenphosphate  (cytosol)
   Genes: A1UM_RS11970 or A1UM_RS11965 or A1UM_RS11955 or A1UM_RS23345
   Rhea 27717; KEGG R01227; MetaNetX MNXR100381

63. Guanosine ribohydrolase, EC 3.2.2.1
   Guanosine + Water → Guanine + D-ribose  (cytosol)
   Genes: A1UM_RS21890 or A1UM_RS25425
   MetaNetX MNXR69180

64. guanosine kinase, EC 2.7.1.73
   ATP + Guanosine → ADP + GMP + proton  (cytosol)
   Genes: A1UM_RS23360
   MetaNetX MNXR2817

65. Guanosine Aminohydrolase, EC 3.5.4.15
   Guanosine + Water + proton ⇌ Ammonium + xanthosine  (cytosol)
   Genes: A1UM_RS00930
   KEGG R02145; MetaNetX MNXR105466

66. Xanthosine hydrolase, EC 3.2.2.8
   Water + xanthosine → D-ribose + Xanthine  (cytosol)
   Genes: A1UM_RS25425 or A1UM_RS21890
   MetaNetX MNXR70077

67. 5-Nucleotidase (XMP), EC 3.1.3.5
   Water + Xanthosine 5-phosphate → hydrogenphosphate + xanthosine  (cytosol)
   Genes: A1UM_RS23345 or A1UM_RS11965 or A1UM_RS11955 or A1UM_RS11970
   Rhea 28533; KEGG R02719; MetaNetX MNXR102029

68. Ribonucleoside-Diphosphate Reductase (ADP), EC 1.17.4.1
   ADP + Reduced thioredoxin → dADP + Water + Oxidized thioredoxin  (cytosol)
   Genes: A1UM_RS21390 or (A1UM_RS18965 and A1UM_RS18975 and A1UM_RS18970) or A1UM_RS21395
   KEGG R02017; MetaNetX MNXR104060

69. Ribonucleoside-Diphosphate Reductase (GDP), EC 1.17.4.1
   GDP + Reduced thioredoxin → dGDP + Water + Oxidized thioredoxin  (cytosol)
   Genes: A1UM_RS21390 or (A1UM_RS18975 and A1UM_RS18965 and A1UM_RS18970) or A1UM_RS21395
   KEGG R02019; MetaNetX MNXR104062

70. adenylate kinase (dGTP)
   AMP + dGTP ⇌ ADP + dGDP  (cytosol)
   Genes: 1182682.3.714_17.peg

71. Deoxyguanylate Kinase (dGMP:ATP), EC 2.7.4.12, 2.7.4.13, 2.7.4.8
   ATP + dGMP ⇌ ADP + dGDP  (cytosol)
   Genes: (A1UM_RS11165 or A1UM_RS13720 or WP_001295237.1) or (A1UM_RS11165 or A1UM_RS13720 or WP_001295237.1)
   Rhea 12700; KEGG R02090; MetaNetX MNXR97320

72. Nucleoside-Diphosphate Kinase (ATP:dGDP), EC 2.7.4.6
   ATP + dGDP ⇌ ADP + dGTP  (cytosol)
   Genes: A1UM_RS19800 or WP_000963841.1
   Rhea 27693; KEGG R01857; MetaNetX MNXR96118

73. Nucleoside triphosphate tripolyhydrolase, EC 3.1.5.1
   dGTP + Water → Deoxyguanosine + triphosphate(5-)  (cytosol)
   Genes: WP_000057076.1
   MetaNetX MNXR69563

74. ATP:Deoxyguanosine 5-Phosphotransferase, EC 2.7.1.113
   ATP + Deoxyguanosine → ADP + dGMP + proton  (cytosol)
   Genes: (A1UM_RS04130 and A1UM_RS04130) or A1UM_RS04130
   MetaNetX MNXR1527

75. 5-Nucleotidase (dGMP), EC 3.1.3.5, 3.1.3.89
   dGMP + Water → Deoxyguanosine + hydrogenphosphate  (cytosol)
   Genes: A1UM_RS11970 or A1UM_RS11955 or A1UM_RS11965 or A1UM_RS23345
   Rhea 29382; KEGG R01968; MetaNetX MNXR102038

76. adenylate kinase (Inorganic triphosphate), EC 2.7.4.3
   AMP + triphosphate(5-) ⇌ ADP + Diphosphate  (cytosol)
   Genes: WP_001313630.1 or A1UM_RS23375
   MetaNetX MNXR480

77. Ribonucleoside-Diphosphate Reductase (UDP), EC 1.17.4.1
   Reduced thioredoxin + UDP → dUDP + Water + Oxidized thioredoxin  (cytosol)
   Genes: A1UM_RS21390 or (A1UM_RS18965 and A1UM_RS18975 and A1UM_RS18970) or A1UM_RS21395
   KEGG R02018; MetaNetX MNXR104066

78. ribonucleoside-triphosphate reductase (ATP), EC 1.17.4.2
   ATP + Reduced thioredoxin → dATP + Water + Oxidized thioredoxin  (cytosol)
   Genes: A1UM_RS26445
   KEGG R02014; MetaNetX MNXR104070

79. ribonucleoside-triphosphate reductase (GTP), EC 1.17.4.2
   GTP + Reduced thioredoxin → dGTP + Water + Oxidized thioredoxin  (cytosol)
   Genes: A1UM_RS26445
   KEGG R02020; MetaNetX MNXR104073

80. Sulfate Adenylyltransferase, EC 2.7.7.4
   ATP + proton + sulfate → 5-adenylyl sulfate(2-) + Diphosphate  (cytosol)
   Genes: 1182682.3.3482_9.peg or 1182682.3.3483_10.peg
   KEGG R00529; MetaNetX MNXR104240

81. Adenylyl-Sulfate Kinase, EC 2.7.1.25
   5-adenylyl sulfate(2-) + ATP → ADP + proton + Phosphoadenosine phosphosulfate  (cytosol)
   Genes: 1182682.3.3481.peg
   Rhea 24155; KEGG R00509; MetaNetX MNXR95159

82. Thymidine Kinase (ATP:Thymidine), EC 2.7.1.145, 2.7.1.21
   ATP + Thymidine → ADP + dTMP + proton  (cytosol)
   Genes: (WP_000068076.1 or A1UM_RS05020) or WP_001173653.1
   KEGG R01567; MetaNetX MNXR104885

83. UMP Kinase, EC 2.7.4.14, 2.7.4.22, 2.7.4.4
   ATP + UMP ⇌ ADP + UDP  (cytosol)
   Genes: (A1UM_RS23375 or WP_001313630.1) or (WP_001295237.1 or A1UM_RS13720 or A1UM_RS11165)
   KEGG R00158; MetaNetX MNXR105118

84. ITPcytidine 5-phosphotransferase, EC 2.7.4.14
   Cytidine + ITP(3-) → CMP + proton + IDP(3-)  (cytosol)
   Genes: (WP_000125016.1 or A1UM_RS06790) or (A1UM_RS18325 or WP_000808354.1)
   MetaNetX MNXR73711

85. Nucleoside-Diphosphate Kinase (ATP:IDP), EC 2.7.4.6
   ATP + IDP(3-) ⇌ ADP + ITP(3-)  (cytosol)
   Genes: A1UM_RS19800 or WP_000963841.1
   Rhea 30350; KEGG R00722; MetaNetX MNXR101941

86. Deoxyadenosine Deaminase, EC 3.5.4.4
   2-deoxyadenosine + Water + proton → Deoxyinosine + Ammonium  (cytosol)
   Genes: WP_000567513.1 or A1UM_RS02870
   Rhea 28193; KEGG R02556; MetaNetX MNXR97076

87. Deoxyadenosine Kinase, EC 2.7.1.145, 2.7.1.74, 2.7.1.76
   ATP + 2-deoxyadenosine → ADP + dAMP(2-) + proton  (cytosol)
   Genes: A1UM_RS04130 and A1UM_RS04130
   Rhea 23455; KEGG R02089; MetaNetX MNXR97079

88. 5-Nucleotidase (dAMP), EC 3.1.3.5, 3.1.3.89
   dAMP(2-) + Water → 2-deoxyadenosine + hydrogenphosphate  (cytosol)
   Genes: A1UM_RS23345 or A1UM_RS11955 or A1UM_RS11965 or A1UM_RS11970
   Rhea 29374; KEGG R02088; MetaNetX MNXR102036